Galactose metabolism in Schleiferilactobacillus harbinensis DSM 16991
Subsystem of Lactobacillus harbinensis DSM 16991 (Tjmoutinho/Lactobacillus), a genome-scale metabolic model of Schleiferilactobacillus harbinensis DSM 16991. It holds 19 reactions and 24 genes.
The model file names no subsystems; reactions are grouped by the subsystem or pathway that their identifiers have in BiGG, VMH, KEGG or MetaCyc, so a group may be only a fragment of its pathway.

1. 3-O-alpha-D-Galactosyl-1D-myo-inositol galactohydrolase (rxn00890_c), EC 3.2.1.22
   H2O + Galactinol <-> Galactose + L-Inositol  (cytosol)
   Genes: 1122147_._4_._peg_._138

2. Epimelibiose galactohydrolase (rxn00977_c), EC 3.2.1.22
   H2O + Epimelibiose <-> Galactose + D-Mannose  (cytosol)
   Genes: 1122147_._4_._peg_._138

3. melibiose galactohydrolase (rxn00817_c), EC 3.2.1.22
   H2O + Melibiose <-> D-Glucose + Galactose  (cytosol)
   Genes: (1122147_._4_._peg_._1752 or 1122147_._4_._peg_._2663 or 1122147_._4_._peg_._2923) or 1122147_._4_._peg_._138

4. Galactosylglycerol galactohydrolase (rxn00819_c), EC 3.2.1.22
   H2O + Galactosylglycerol <-> Glycerol + Galactose  (cytosol)
   Genes: 1122147_._4_._peg_._138

5. ATP:D-galactose 1-phosphotransferase (rxn00808_c), EC 2.7.1.6
   ATP + Galactose <-> ADP + H+ + D-Galactose 1-phosphate  (cytosol)
   Genes: 1122147_._4_._peg_._1286

6. UTP:alpha-D-galactose-1-phosphate uridylyltransferase (rxn00355_c), EC 2.7.7.10
   UTP + D-Galactose 1-phosphate <-> PPi + UDP-galactose  (cytosol)
   Genes: 1122147_._4_._peg_._1288

7. UDPglucose 4-epimerase (rxn00214_c), EC 5.1.3.2
   UDP-glucose <-> UDP-galactose  (cytosol)
   Genes: 1122147_._4_._peg_._1287

8. UDP-D-galactopyranose furanomutase (rxn00358_c), EC 5.4.99.9
   UDP-galactose <-> UDP-D-galacto-1,4-furanose  (cytosol)
   Genes: 1122147_._4_._peg_._1801

9. Melibiitol galactohydrolase (rxn02093_c), EC 3.2.1.22
   H2O + Melibiitol <-> Galactose + Sorbitol  (cytosol)
   Genes: 1122147_._4_._peg_._138

10. D-Galactose 6-phosphate ketol-isomerase (rxn02318_c), EC 5.3.1.26
   6-Phospho-D-galactose <-> D-Tagatose 6-phosphate  (cytosol)
   Genes: 1122147_._4_._peg_._2676

11. UTP:D-Tagatose 6-phosphate 1-phosphotransferase (rxn02316_c), EC 2.7.1.11
   UTP + D-Tagatose 6-phosphate <-> UDP + H+ + D-Tagatose 1,6-biphosphate  (cytosol)
   Genes: 1122147_._4_._peg_._1878 or 1122147_._4_._peg_._2896

12. CTP:D-Tagatose 6-phosphate 1-phosphotransferase (rxn02315_c), EC 2.7.1.11
   CTP + D-Tagatose 6-phosphate <-> H+ + CDP + D-Tagatose 1,6-biphosphate  (cytosol)
   Genes: 1122147_._4_._peg_._1878 or 1122147_._4_._peg_._2896

13. ATP:D-tagatose-6-phosphate 1-phosphotransferase (rxn02314_c), EC 2.7.1.11, 2.7.1.144, 2.7.1.56
   ATP + D-Tagatose 6-phosphate <-> ADP + H+ + D-Tagatose 1,6-biphosphate  (cytosol)
   Genes: 1122147_._4_._peg_._2373 or 1122147_._4_._peg_._1945 or (1122147_._4_._peg_._1878 or 1122147_._4_._peg_._2896) or 1122147_._4_._peg_._1286

14. ITP:D-Tagatose 6-phosphate 1-phosphotransferase (rxn02317_c), EC 2.7.1.11
   ITP + D-Tagatose 6-phosphate <-> H+ + IDP + D-Tagatose 1,6-biphosphate  (cytosol)
   Genes: 1122147_._4_._peg_._1878 or 1122147_._4_._peg_._2896

15. D-tagatose 1,6-bisphosphate D-glyceraldehyde-3-phosphate-lyase (glycerone-phosphate-forming) (rxn00787_c), EC 4.1.2.40
   D-Tagatose 1,6-biphosphate <-> Glycerone-phosphate + Glyceraldehyde3-phosphate  (cytosol)
   Genes: 1122147_._4_._peg_._2103 or 1122147_._4_._peg_._30

16. a-galactosidase (stachyose) (rxn02596_c), EC 3.2.1.22
   H2O + Stachyose -> Galactose + Melitose  (cytosol)
   Genes: (1122147_._4_._peg_._1752 or 1122147_._4_._peg_._2663 or 1122147_._4_._peg_._2923) or 1122147_._4_._peg_._138

17. Raffinose galactohydrolase (rxn00818_c), EC 3.2.1.22
   H2O + Melitose -> Sucrose + Galactose  (cytosol)
   Genes: (1122147_._4_._peg_._1752 or 1122147_._4_._peg_._2663 or 1122147_._4_._peg_._2923) or 1122147_._4_._peg_._138

18. sucrose glucohydrolase (rxn00575_c), EC 3.2.1.10, 3.2.1.20, 3.2.1.48
   H2O + Sucrose -> D-Glucose + D-Fructose  (cytosol)
   Genes: (1122147_._4_._peg_._1688 or 1122147_._4_._peg_._622) or (1122147_._4_._peg_._168 or 1122147_._4_._peg_._2477 or 1122147_._4_._peg_._545) or (1122147_._4_._peg_._1624 or 1122147_._4_._peg_._1833 or 1122147_._4_._peg_._2688 or 1122147_._4_._peg_._3069)

19. rxn03838 (rxn03838_c), EC 3.2.1.22
   H2O + Manninotriose -> Galactose + Melibiose  (cytosol)
   Genes: (1122147_._4_._peg_._1752 or 1122147_._4_._peg_._2663 or 1122147_._4_._peg_._2923) or 1122147_._4_._peg_._138

Genes: 1122147_._4_._peg_._1878, 1122147_._4_._peg_._2896, 1122147_._4_._peg_._138, 1122147_._4_._peg_._2373, 1122147_._4_._peg_._1945, 1122147_._4_._peg_._1286, 1122147_._4_._peg_._1287, 1122147_._4_._peg_._2103, 1122147_._4_._peg_._30, 1122147_._4_._peg_._1688, 1122147_._4_._peg_._622, 1122147_._4_._peg_._168, 1122147_._4_._peg_._2477, 1122147_._4_._peg_._545, 1122147_._4_._peg_._1624, 1122147_._4_._peg_._1833, 1122147_._4_._peg_._2688, 1122147_._4_._peg_._3069, 1122147_._4_._peg_._1801, 1122147_._4_._peg_._2676, 1122147_._4_._peg_._1752, 1122147_._4_._peg_._2663, 1122147_._4_._peg_._2923, 1122147_._4_._peg_._1288